One subsystem of AGORA2 Salmonella enterica subsp enterica serovar Enteritidis str 648901 16 16, a genome-scale metabolic model of Salmonella enterica subsp enterica serovar Enteritidis str 648901 16 16, version 2.01: 34 reactions and 40 genes.

- 2 isobutyryl-CoA(4-) + O2 → 2 2-Methylprop-2-enoyl-CoA + 2 Water in the cytosol. acyl-CoA dehydrogenase (Isobutiryl-CoA) (EC 1.3.8.1), encoded by SEEE1616_RS32675.
- Flavin adenine dinucleotide oxidized + isobutyryl-CoA(4-) ⇌ 2-Methylprop-2-enoyl-CoA + Flavin adenine dinucleotide reduced in the cytosol. 2-Methylpropanoyl-coa[c]:(acceptor) 2,3-oxidoreductase (EC 1.3.8.1, 1.3.8.7, 1.3.99.12), encoded by SEEE1616_RS40110.
- L-leucine ⇌ (3R)-beta-Leucine in the cytosol. (2S)-alpha-Leucine 2,3-aminomutase, encoded by SEEE1616_RS35640.
- (R)-2,3-Dihydroxy-3-methylbutanoate → 3-methyl-2-oxobutanoate + Water in the cytosol. dihydroxy-acid dehydratase (2,3-dihydroxy-3-methylbutanoate) (EC 4.2.1.9), encoded by 984234.3.1719.peg or 984234.3.1984.peg.
- 3-Carboxy-3-hydroxy-4-methylpentanoate + Coenzyme A + proton ⇌ 3-methyl-2-oxobutanoate + Acetyl-CoA + Water in the cytosol. 3-methyl-2-oxobutanoate synthase (EC 2.3.3.13, 4.1.3.12), encoded by 984234.3.3324.peg.
- 2-Oxoglutarate + L-valine ⇌ 3-methyl-2-oxobutanoate + L-glutamate in the cytosol. Valine Transaminase (EC 2.6.1.42, 2.6.1.6), encoded by 984234.3.1985_18.peg.
- Pyruvate + L-valine ⇌ 3-methyl-2-oxobutanoate + L-alanine in the cytosol. Valine-pyruvate aminotransferase, reversible (EC 2.6.1.66), encoded by 984234.3.1196.peg.
- 2-Oxoglutarate + L-isoleucine ⇌ 3-methyl-2-oxopentanoate + L-glutamate in the cytosol. Isoleucine Transaminase (EC 2.6.1.42), encoded by 984234.3.1985_18.peg.
- 3-methyl-2-oxopentanoate + Coenzyme A + Nicotinamide adenine dinucleotide → 2-methylbutanoyl-CoA(4-) + Carbon dioxide + Nicotinamide adenine dinucleotide - reduced in the cytosol. 2-oxoisovalerate dehydrogenase (acylating; 3-methyl-2-oxopentanoate) (EC 1.2.1.25), no gene assigned.
- 2-methylbutanoyl-CoA(4-) + Flavin adenine dinucleotide oxidized ⇌ 2-methylcrotonoyl-CoA(4-) + Flavin adenine dinucleotide reduced in the cytosol. (S)-2-methylbutanoyl-coa[c]:acceptor 2,3-oxidoreductase (EC 1.3.8.1, 1.3.8.7, 1.3.99.12), encoded by SEEE1616_RS40110.
- 2 2-methylbutanoyl-CoA(4-) + O2 → 2 2-methylcrotonoyl-CoA(4-) + 2 Water in the cytosol. (S)-2-methylbutanoyl-CoA:oxygen 2,3-oxidoreductase (EC 1.3.8.1), encoded by SEEE1616_RS32675.
- 2-Oxoglutarate + L-leucine ⇌ 4-methyl-2-oxopentanoate + L-glutamate in the cytosol. Leucine Transaminase (EC 2.6.1.42, 2.6.1.6, 2.6.1.67), encoded by 984234.3.1985_18.peg.
- 4-methyl-2-oxopentanoate + Coenzyme A + Nicotinamide adenine dinucleotide ⇌ Carbon dioxide + Isovaleryl-CoA + Nicotinamide adenine dinucleotide - reduced in the cytosol. 2-oxoisovalerate dehydrogenase (acylating; 4-methyl-2-oxopentaoate) (EC 1.2.1.25), no gene assigned.
- 3-hydroxy-2-methylpropanoate + Nicotinamide adenine dinucleotide → 2-methyl-3-oxopropanoate + proton + Nicotinamide adenine dinucleotide - reduced in the cytosol. 3 hydroxyisobutyrate dehydrogenase (EC 1.1.1.31), encoded by SEEE1616_RS33930 or SEEE1616_RS44060.
- D-erythro-3-Methylmalate + Nicotinamide adenine dinucleotide → 2-Oxobutanoate + Carbon dioxide + Nicotinamide adenine dinucleotide - reduced in the cytosol. (2R,3S)-3-methylmalate:NAD+ oxidoreductase, encoded by 984234.3.3323.peg.
- 2-Oxobutanoate + Hydroxy ethyl Thiamin diphosphate ⇌ (S)-2-Aceto-2-hydroxybutanoate + Thiamine diphosphate in the cytosol. (S)-2-Aceto-2-hydroxybutanoate pyruvate-lyase (carboxylating) (EC 2.2.1.6), encoded by 984234.3.1986_7.peg or 984234.3.1987_6.peg or 984234.3.3326_6.peg or 984234.3.3327_7.peg or 984234.3.967_6.peg or 984234.3.968_7.peg.
- (S)-2-Aceto-2-hydroxybutanoate ⇌ (R)-3-Hydroxy-3-methyl-2-oxopentanoate in the cytosol. (S)-2-Aceto-2-hydroxybutanoate isomerase (EC 1.1.1.86, 5.4.99.3), encoded by (SEEE1616_RS34615 or WP_000024943.1) or (SEEE1616_RS34615 or WP_000024943.1).
- (R)-2,3-Dihydroxy-3-methylpentanoate + Nicotinamide adenine dinucleotide phosphate ⇌ (R)-3-Hydroxy-3-methyl-2-oxopentanoate + proton + Nicotinamide adenine dinucleotide phosphate - reduced in the cytosol. (R)-2,3-Dihydroxy-3-methylpentanoate:NADP+ oxidoreductase (EC 1.1.1.86), encoded by (WP_000024943.1 or SEEE1616_RS34615) or (WP_000024943.1 or SEEE1616_RS34615).
- (S)-2-Aceto-2-hydroxybutanoate + proton + Nicotinamide adenine dinucleotide phosphate - reduced ⇌ (R)-2,3-Dihydroxy-3-methylpentanoate + Nicotinamide adenine dinucleotide phosphate in the cytosol. ketol-acid reductoisomerase (2-Acetolactate) (EC 1.1.1.86), encoded by 984234.3.1979.peg.
- (R)-2,3-Dihydroxy-3-methylpentanoate → 3-methyl-2-oxopentanoate + Water in the cytosol. Dihydroxy-acid dehydratase (2,3-dihydroxy-3-methylpentanoate) (EC 4.2.1.9), encoded by 984234.3.1719.peg or 984234.3.1984.peg.
- proton + Pyruvate + Thiamine diphosphate → Carbon dioxide + Hydroxy ethyl Thiamin diphosphate in the cytosol. pyruvatethiamin diphosphate acetaldehydetransferase (EC 2.2.1.6), encoded by SEEE1616_RS28810 or ((SEEE1616_RS29980 or SEEE1616_RS40700 or SEEE1616_RS34655) and (SEEE1616_RS34650 or SEEE1616_RS29985 or SEEE1616_RS40705 or WP_001563086.1)) or (SEEE1616_RS30480 or WP_000003851.1) or WP_000168439.1 or SEEE1616_RS28810.
- (S)-2-Acetolactate + Thiamine diphosphate ⇌ Hydroxy ethyl Thiamin diphosphate + Pyruvate in the cytosol. 2-Acetolactate pyruvate-lyase (carboxylating) (EC 2.2.1.6), encoded by 984234.3.1986_7.peg or 984234.3.1987_6.peg or 984234.3.3326_6.peg or 984234.3.3327_7.peg or 984234.3.967_6.peg or 984234.3.968_7.peg.
- proton + 2 Pyruvate → (S)-2-Acetolactate + Carbon dioxide in the cytosol. acetolactate synthase (EC 2.2.1.6), encoded by WP_000168439.1.
- (S)-2-Acetolactate ⇌ 2-Oxo-3-hydroxyisovalerate in the cytosol. (S)-2-Acetolactate isomerase (EC 5.4.99.3, 1.1.1.86), encoded by 984234.3.1979.peg.
- (R)-2,3-Dihydroxy-3-methylbutanoate + Nicotinamide adenine dinucleotide phosphate ⇌ 2-Oxo-3-hydroxyisovalerate + proton + Nicotinamide adenine dinucleotide phosphate - reduced in the cytosol. ketol-acid reductoisomerase (2,3-dihydroxy-3-methylbutanoate) (EC 1.1.1.86), encoded by 984234.3.1979.peg.
- (R)-2,3-Dihydroxy-3-methylbutanoate + Nicotinamide adenine dinucleotide phosphate ⇌ (S)-2-Acetolactate + proton + Nicotinamide adenine dinucleotide phosphate - reduced in the cytosol. ketol-acid reductoisomerase (2,3-dihydroxy-3-methylbutanoate) (EC 1.1.1.86), encoded by 984234.3.1979.peg.
- S-Acetyldihydrolipoamide + Thiamine diphosphate → Hydroxy ethyl Thiamin diphosphate + lipoamide in the cytosol. Lipoamide synthase (EC 1.2.4.1), encoded by WP_000003851.1 or SEEE1616_RS30480.
- 3-Carboxy-2-hydroxy-4-methylpentanoate + Nicotinamide adenine dinucleotide ⇌ 3-Carboxy-4-methyl-2-oxopentanoate + proton + Nicotinamide adenine dinucleotide - reduced in the cytosol. 3-isopropylmalate dehydrogenase (EC 1.1.1.85), encoded by 984234.3.3323.peg.
- 3-Carboxy-4-methyl-2-oxopentanoate + proton → 4-methyl-2-oxopentanoate + Carbon dioxide in the cytosol. 2-Oxo-4-methyl-3-carboxypentanoate decarboxylation (EC 1.1.1.85), no gene assigned.
- 3-Carboxy-2-hydroxy-4-methylpentanoate ⇌ 2-Isopropylmaleate + Water in the cytosol. 3-isopropylmalate dehydratase (EC 4.2.1.33), encoded by 984234.3.1539_16.peg or 984234.3.1540_15.peg or 984234.3.3321_16.peg or 984234.3.3322_15.peg.
- 2-Isopropylmaleate + Water ⇌ 3-Carboxy-3-hydroxy-4-methylpentanoate in the cytosol. 2-isopropylmalate hydratase (EC 4.2.1.33), encoded by 984234.3.1539_16.peg or 984234.3.1540_15.peg or 984234.3.3321_16.peg or 984234.3.3322_15.peg.
- 2-methylacetoacetyl-CoA(4-) + Coenzyme A → Acetyl-CoA + Propanoyl-CoA in the cytosol. 2-Methylacetyl-CoA thiolase (EC 2.3.1.16), encoded by SEEE1616_RS33935 or WP_001248128.1 or SEEE1616_RS44055 or WP_000438783.1.
- L-erythro-3-Methylmalyl-CoA ⇌ Water + proton + Mesaconyl-CoA in the cytosol. (2R,3S)-2-methylmalyl-CoA hydro-lyase (2-methylfumaryl-CoA-forming), encoded by SEEE1616_RS44060 or SEEE1616_RS33930.
- Coenzyme A + Nicotinamide adenine dinucleotide + Propanal → proton + Nicotinamide adenine dinucleotide - reduced + Propanoyl-CoA in the cytosol. methylmalonate-semialdehyde dehydrogenase (propanol) (EC 1.2.1.27), encoded by SEEE1616_RS33135.

Subsystem: Valine, leucine, and isoleucine metabolism